Reactions with no subsystem in Lactiplantibacillus plantarum WCFS1 (part 1 of 2)
Subsystem of Lactobacillus plantarum WCFS1 (ModelSEED/ProjectNotebooks), a genome-scale metabolic model of Lactiplantibacillus plantarum WCFS1. It holds 295 reactions and 202 genes.

1. Salicin 6-phosphate glucohydrolase
   H2O + Salicin-6P <-> Saligenin + D-glucose-6-phosphate  (cytosol)
   Genes: peg_2566 or peg_2289 or peg_2465 or peg_2290 or peg_2866 or peg_2865 or peg_1159 or peg_2853 or peg_368 or peg_764

2. trehalose 6-phosphate:phosphate b-D-glucosyltransferase, EC 2.4.1.216
   Phosphate + Trehalose 6-phosphate + H+ <-> beta-D-Glucose 1-phosphate + D-glucose-6-phosphate  (cytosol)
   Genes: peg_26

3. D-Glucose-6-phosphate ketol-isomerase, EC 5.3.1.9
   D-glucose-6-phosphate <-> D-fructose-6-phosphate  (cytosol)
   Genes: peg_2075

4. D-Mannose-6-phosphate ketol-isomerase, EC 5.3.1.8
   D-mannose-6-phosphate <-> D-fructose-6-phosphate  (cytosol)
   Genes: peg_1980

5. D-Mannitol-1-phosphate:NAD+ 5-oxidoreductase, EC 1.1.1.17
   D-mannitol-1-phosphate + NAD <-> D-fructose-6-phosphate + NADH + H+  (cytosol)
   Genes: peg_189

6. ATP:D-fructose 6-phosphotransferase, EC 2.7.1.1, 2.7.1.4
   D-Fructose + ATP <-> D-fructose-6-phosphate + ADP  (cytosol)
   Genes: peg_2964

7. Arbutin 6-phosphate glucohydrolase, EC 3.2.1.86
   Arbutin-6P + H2O <-> D-glucose-6-phosphate + Quinol  (cytosol)
   Genes: peg_2566 or peg_2289 or peg_2465 or peg_2290 or peg_2866 or peg_2865 or peg_1159 or peg_2853 or peg_368 or peg_764

8. 6-Phospho-beta-D-glucosyl-(1,4)-D-gluxose glucohydrolase, EC 3.2.1.86
   cellobiose 6-phoshate + H2O <-> D-Glucose + D-glucose-6-phosphate  (cytosol)
   Genes: peg_2566 or peg_2289 or peg_2465 or peg_2290 or peg_2866 or peg_2865 or peg_1159 or peg_2853 or peg_368 or peg_764

9. beta-glucosidase, EC 3.2.1.21
   beta-Methylglucoside + H2O <-> Methanol + D-Glucose  (cytosol)
   Genes: peg_2566 or peg_2866 or peg_2853 or peg_2957

10. beta-glucosidase (methyl-alpha-D-glucoside), EC 3.2.1.21
   H2O + alpha-Methyl-D-glucoside <-> Methanol + D-Glucose  (cytosol)
   Genes: peg_2566 or peg_2866 or peg_2853 or peg_2957

11. Isomaltose 6-alpha-D-glucanohydrolase, EC 3.2.1.10
   H2O + Brachiose <-> 2 D-Glucose  (cytosol)
   Genes: peg_154 or peg_140 or peg_2956

12. Maltodextrin glucosidase (maltoheptaose)
   Maltoheptaose + H2O <-> Maltohexaose + D-Glucose  (cytosol)
   Genes: peg_154 or peg_140 or peg_2956

13. Maltodextrin glucosidase (maltotetraose)
   Maltotetraose + H2O <-> Amylotriose + D-Glucose  (cytosol)
   Genes: peg_154 or peg_140 or peg_2956

14. Maltodextrin glucosidase (maltohexaose)
   Maltohexaose + H2O <-> Maltopentaose + D-Glucose  (cytosol)
   Genes: peg_154 or peg_140 or peg_2956

15. Maltodextrin glucosidase (maltopentaose)
   Maltopentaose + H2O <-> Maltotetraose + D-Glucose  (cytosol)
   Genes: peg_154 or peg_140 or peg_2956

16. Lactose galactohydrolase, EC 3.2.1.108, 3.2.1.23
   LACT + H2O <-> D-Glucose + Galactose  (cytosol)
   Genes: peg_2812 or peg_2826 or peg_2825

17. Glycerophosphodiester phosphodiesterase (Glycerophosphoglycerol), EC 3.1.4.46
   Glycerophosphoglycerol + H2O <-> Glycerol-3-phosphate + Glycerol  (cytosol)
   Genes: peg_1948 or peg_1102 or peg_2138 or peg_1308

18. Phosphatidylglycerol synthase (n-C16:1), EC 2.7.8.5
   Glycerol-3-phosphate + CDP-1,2-dihexadec-9-enoylglycerol <-> CMP + Phosphatidylglycerophosphate dihexadec-9-enoyl  (cytosol)
   Genes: peg_1915

19. Phosphatidylglycerol synthase (n-C16:0), EC 2.7.8.5
   Glycerol-3-phosphate + CDP-1,2-dihexadecanoylglycerol <-> CMP + Phosphatidylglycerophosphate dihexadecanoyl  (cytosol)
   Genes: peg_1915

20. Phosphatidylglycerol synthase (n-C18:1), EC 2.7.8.5
   Glycerol-3-phosphate + CDP-1,2-dioctadec-11-enoylglycerol <-> Phosphatidylglycerophosphate dioctadec-11-enoyl + CMP  (cytosol)
   Genes: peg_1915

21. Phosphatidylglycerol synthase (n-C18:0), EC 2.7.8.5
   Glycerol-3-phosphate + CDP-1,2-dioctadecanoylglycerol <-> CMP + Phosphatidylglycerophosphate dioctadecanoyl  (cytosol)
   Genes: peg_1915

22. phosphatidylglycerol phosphate phosphatase (n-C18:0), EC 3.1.3.27
   Phosphatidylglycerophosphate dioctadecanoyl + H2O -> Phosphate + H+ + Phosphatidylglycerol dioctadecanoyl  (cytosol)
   Genes: GAP

23. stearoyl-cardiolipin synthase
   2 Phosphatidylglycerol dioctadecanoyl <-> Glycerol + Stearoylcardiolipin (B. subtilis)  (cytosol)
   Genes: peg_2668

24. isohexadecanoyl-cardiolipin synthase
   2 Diisohexadecanoylphosphatidylglycerol <-> Isohexadecanoylcardiolipin (B. subtilis) + Glycerol  (cytosol)
   Genes: peg_2668

25. anteisopentadecanoyl-cardiolipin synthase
   2 Dianteisopentadecanoylphosphatidylglycerol <-> Anteisopentadecanoylcardiolipin (B. subtilis) + Glycerol  (cytosol)
   Genes: peg_2668

26. isopentadecanoyl-cardiolipin synthase
   2 Diisopentadecanoylphosphatidylglycerol <-> Glycerol + Isopentadecanoylcardiolipin (B. subtilis)  (cytosol)
   Genes: peg_2668

27. myristoyl-cardiolipin synthase
   2 Phosphatidylglycerol ditetradecanoyl <-> Myristoylcardiolipin (B. subtilis) + Glycerol  (cytosol)
   Genes: peg_2668

28. palmitoyl-cardiolipin synthase
   2 Phosphatidylglycerol dihexadecanoyl <-> Palmitoylcardiolipin (B. subtilis) + Glycerol  (cytosol)
   Genes: peg_2668

29. isotetradecanoyl-cardiolipin synthase
   2 Diisotetradecanoylphosphatidylglycerol <-> Glycerol + Isotetradecanoylcardiolipin (B. subtilis)  (cytosol)
   Genes: peg_2668

30. anteisoheptadecanoyl-cardiolipin synthase
   2 Dianteisoheptadecanoylphosphatidylglycerol <-> Anteisoheptadecanoylcardiolipin (B. subtilis) + Glycerol  (cytosol)
   Genes: peg_2668

31. isoheptadecanoyl-cardiolipin synthase
   2 Diisoheptadecanoylphosphatidylglycerol <-> Glycerol + Isoheptadecanoylcardiolipin (B. subtilis)  (cytosol)
   Genes: peg_2668

32. Biomass
   5.9673e-06 GDP + 2.08988e-06 Isoheptadecanoyllipoteichoic acid (n=24), linked, D-alanine substituted + 2.8654e-06 Anteisoheptadecanoyllipoteichoic acid (n=24), linked, unsubstituted + 5.75838e-06 5-Methyltetrahydrofolate + 4.04858e-05 Zn2+ + 4.4603e-05 Co2+ + 6.59544e-06 S-Adenosyl-L-methionine + 2.84803e-06 Stearoyllipoteichoic acid (n=24), linked, unsubstituted + 6.22123e-06 TPP + 6.56254e-06 CDP + 3.55139e-06 NADP + 1.54653e-06 Stearoyllipoteichoic acid (n=24), linked, glucose substituted + 1.38621e-06 Stearoyllipoteichoic acid (n=24), linked, N-acetyl-D-glucosamine + 8.59993e-06 GSH + 7.5188e-05 Cl- + 5.48246e-06 CTP + 4.17711e-05 Cu2+ + 1.49522e-05 PPi + 4.69925e-05 fe3 + 1.39031e-06 Isoheptadecanoyllipoteichoic acid (n=24), linked, N-acetyl-D-glucosamine + 6.57895e-05 Ca2+ + 0.5 Protein + 8.17261e-06 CMP + 7.60572e-06 AMP + 3.36089e-06 FAD + 1.06975e-05 Pyridoxal phosphate + 9.86497e-07 tcam + 7.37137e-06 ACP + 5.06073e-06 GTP + 1.77809e-05 Anteisoheptadecanoylcardiolipin (B. subtilis) + 6.6387e-06 Peptidoglycan polymer (n subunits) + 1.13852e-06 glycerol teichoic acid (n=45), linked, D-ala substituted + 4.69925e-05 Fe2+ + 8.40653e-07 glycerol teichoic acid (n=45), linked, glucose substituted + 1.39031e-06 Anteisoheptadecanoyllipoteichoic acid (n=24), linked, N-acetyl-D-glucosamine + 4.78469e-05 Mn2+ + 2.8654e-06 Isoheptadecanoyllipoteichoic acid (n=24), linked, unsubstituted + 40 H2O + 7.26956e-06 GMP + 0.05 mRNA + 2.74123e-05 Sulfate + 2.92398e-05 Putrescine + 1.57353e-06 glycerol teichoic acid (n=45), linked, unsubstituted + 1.42401e-05 Bactoprenyl diphosphate + 6.74764e-05 K+ + 5.58722e-06 10-Formyltetrahydrofolate + 2.08988e-06 Anteisoheptadecanoyllipoteichoic acid (n=24), linked, D-alanine substituted + 1.70999e-05 Stearoylcardiolipin (B. subtilis) + 1.77809e-05 Isoheptadecanoylcardiolipin (B. subtilis) + 1.77809e-05 Spermidine + 0.000109649 Mg + 40 ATP + 1.55164e-06 Isoheptadecanoyllipoteichoic acid (n=24), linked, glucose substituted + 3.97519e-06 NAD + 6.99888e-06 Riboflavin + 1.55164e-06 Anteisoheptadecanoyllipoteichoic acid (n=24), linked, glucose substituted + 3.44448e-06 CoA + 5.94036e-06 Tetrahydrofolate + 2.08063e-06 Stearoyllipoteichoic acid (n=24), linked, D-alanine substituted + 0.025 DNA -> Biomass + 40 Phosphate + 7.37137e-06 apo-ACP + 40 ADP + 40 H+ + 1.01914e-05 Peptidoglycan polymer (n-1 subunits)  (cytosol)
   Genes: BOF

33. Peptidoglycan subunit synthesis
   Undecaprenyl-diphospho-N-acetylmuramoyl--N-acetylglucosamine-L-ala-D-glu-meso-2-6-diaminopimeloyl-D-ala-D-ala + Peptidoglycan polymer (n-1 subunits) <-> Peptidoglycan polymer (n subunits) + Bactoprenyl diphosphate  (cytosol)
   Genes: peg_1168 or peg_1457

34. Teichoic acid (D-alanine substituted) export, EC 3.6.3.40
   Prenol-45n teichoic acid-alanine substituted + Peptidoglycan polymer (n-1 subunits) <-> glycerol teichoic acid (n=45), linked, D-ala substituted + Undecaprenylphosphate  (cytosol)
   Genes: peg_287 and peg_288

35. Teichoic acid (glucose substituted) export, EC 3.6.3.40
   Prenol-45n teichoic acid-glucose substituted + Peptidoglycan polymer (n-1 subunits) <-> glycerol teichoic acid (n=45), linked, glucose substituted + Undecaprenylphosphate  (cytosol)
   Genes: peg_287 and peg_288

36. Teichoic acid (unsubstituted) export, EC 3.6.3.40
   Prenol-45n teichoic acid + Peptidoglycan polymer (n-1 subunits) <-> glycerol teichoic acid (n=45), linked, unsubstituted + Undecaprenylphosphate  (cytosol)
   Genes: peg_287 and peg_288

37. Phosphatidylglycerol synthase (n-C14:0), EC 2.7.8.5
   Glycerol-3-phosphate + CDP-1,2-ditetradecanoylglycerol <-> CMP + Phosphatidylglycerophosphate ditetradecanoyl  (cytosol)
   Genes: peg_1915

38. Phosphatidylglycerol synthase (n-C12:0), EC 2.7.8.5
   Glycerol-3-phosphate + CDP-1,2-didodecanoylglycerol <-> CMP + Phosphatidylglycerophosphate didodecanoyl  (cytosol)
   Genes: peg_1915

39. Phosphatidylglycerol synthase (n-C14:1), EC 2.7.8.5
   Glycerol-3-phosphate + CDP-1,2-ditetradec-7-enoylglycerol <-> CMP + Phosphatidylglycerophosphate ditetradec-7-enoyl  (cytosol)
   Genes: peg_1915

40. glycerol-3-phosphate dehydrogenase (menaquinone-8), EC 1.1.99.5
   Glycerol-3-phosphate + Menaquinone 8 -> Glycerone-phosphate + Menaquinol 8  (cytosol)
   Genes: peg_312

41. fumarate reductase, EC 1.3.99.1
   Menaquinol 8 + Fumarate <-> Menaquinone 8 + Succinate  (cytosol)
   Genes: peg_44 or peg_927 or peg_801

42. O-Succinyl-L-homoserine succinate-lyase (adding cysteine), EC 2.5.1.48
   Cystathionine + H+ + Succinate <-> O-Succinyl-L-homoserine + L-Cysteine  (cytosol)
   Genes: peg_2177

43. thiazole phosphate synthesis
   1-deoxy-D-xylulose5-phosphate + ATP + L-Tyrosine + L-Cysteine -> 4-Hydroxy-benzylalcohol + L-Alanine + 4-Methyl-5--2-phosphoethyl-thiazole + AMP + PPi + H2O + CO2  (cytosol)
   Genes: peg_1213 or peg_1813 or peg_1934 or peg_1933

44. Protein synthesis (B. subtilis)
   0.3329 L-Phenylalanine + 0.2801 L-Asparagine + 0.4928 L-Glutamine + 0.3653 L-Arginine + 0.1028 L-Tryptophan + 0.1546 L-Histidine + 0.3526 L-Threonine + 0.4091 L-Serine + 0.2097 L-Tyrosine + 0.3041 L-Proline + 0.6114 L-Lysine + 0.7723 Glycine + 0.5051 L-Alanine + 0.2801 L-Aspartate + 0.4928 L-Glutamate + 0.5107 L-Isoleucine + 0.6555 L-Leucine + 0.5807 L-Valine + 0.1073 L-Cysteine + 0.2145 L-Methionine <-> Protein  (cytosol)
   Genes: peg_363 or peg_881 or peg_7 or peg_882 or peg_1360 or peg_883 or peg_1840 or peg_9 or peg_1641 or peg_1321 or peg_1364 or peg_847 or peg_522 or peg_885 or peg_523 or peg_524 or peg_1712 or peg_1634 or peg_1633 or peg_1319 or peg_11 or peg_1274 or peg_418 or peg_455 or peg_897 or peg_898 or peg_804 or peg_1349 or peg_1149 or peg_2314 or peg_1705 or peg_460 or peg_1342 or peg_426 or peg_1818 or peg_1937 or peg_1897 or peg_1930 or peg_380 or peg_1257 or peg_1256 or peg_1772 or peg_1254 or peg_1771 or peg_517 or peg_1292 or peg_511 or peg_951 or peg_1291 or peg_512 or peg_952 or peg_1092 or peg_953 or peg_1447 or peg_1649 or peg_1648

45. aminopeptidase
   H2O + ala-L-glu-L <-> L-Alanine + L-Glutamate  (cytosol)
   Genes: peg_1322 or peg_209

46. 4-Hydroxy-L-glutamate:2-oxoglutarate aminotransferase, EC 2.6.1.23
   4-Hydroxy-L-glutamate + 2-Oxoglutarate <-> L-Glutamate + 4-Hydroxy-2-oxoglutarate  (cytosol)
   Genes: peg_2616

47. 10-Formyltetrahydrofolate:L-glutamate ligase (ADP-forming), EC 6.3.2.12, 6.3.2.17
   ATP + 10-Formyltetrahydrofolate + L-Glutamate -> Phosphate + ADP + 10-Formyl-THF-L-glutamate + H+  (cytosol)
   Genes: peg_1929 or peg_2686

48. aminopeptidase
   gly-glu-L + H2O <-> Glycine + L-Glutamate  (cytosol)
   Genes: peg_1322 or peg_209

49. aminopeptidase, EC 3.4.13.18
   L-alanylglycine + H2O <-> Glycine + L-Alanine  (cytosol)
   Genes: peg_1322 or peg_209

50. aminopeptidase
   H2O + gly-asn-L <-> Glycine + L-Asparagine  (cytosol)
   Genes: peg_1322 or peg_209

51. aminopeptidase, EC 3.4.13.18
   Gly-Gln + H2O <-> Glycine + L-Glutamine  (cytosol)
   Genes: peg_1322 or peg_209

52. Gly-Leu aminopeptidase, EC 3.4.11.2
   H2O + Gly-Leu <-> Glycine + L-Leucine  (cytosol)
   Genes: peg_1322 or peg_209

53. Gly-Phe aminopeptidase, EC 3.4.11.2
   Gly-Phe + H2O <-> Glycine + L-Phenylalanine  (cytosol)
   Genes: peg_1322 or peg_209

54. Gly-Try aminopeptidase, EC 3.4.11.2
   Gly-Tyr + H2O <-> Glycine + L-Tyrosine  (cytosol)
   Genes: peg_1322 or peg_209

55. Gly-Cys aminopeptidase, EC 3.4.11.2
   Gly-Cys + H2O <-> Glycine + L-Cysteine  (cytosol)
   Genes: peg_1322 or peg_209

56. aminopeptidase, EC 3.4.13.18
   gly-asp-L + H2O <-> Glycine + L-Aspartate  (cytosol)
   Genes: peg_1322 or peg_209

57. aminopeptidase, EC 3.4.13.18
   Gly-Met + H2O <-> Glycine + L-Methionine  (cytosol)
   Genes: peg_1322 or peg_209

58. aldehyde dehydrogenase (aminoacetaldehyde, NAD)
   NAD + H2O + Aminoacetaldehyde <-> Glycine + NADH + 2 H+  (cytosol)
   Genes: peg_38

59. aminopeptidase
   met-L-ala-L + H+ + H2O <-> L-Alanine + L-Methionine  (cytosol)
   Genes: peg_1322 or peg_209

60. aminopeptidase, EC 3.4.13.18
   Ala-His + H2O <-> L-Alanine + L-Histidine  (cytosol)
   Genes: peg_1322 or peg_209

61. aminopeptidase, EC 3.4.13.18
   Ala-Leu + H2O <-> L-Alanine + L-Leucine  (cytosol)
   Genes: peg_1322 or peg_209

62. aminopeptidase
   ala-L-Thr-L + H2O <-> L-Alanine + L-Threonine  (cytosol)
   Genes: peg_1322 or peg_209

63. aminopeptidase, EC 3.4.13.18
   Ala-Gln + H2O <-> L-Alanine + L-Glutamine  (cytosol)
   Genes: peg_1322 or peg_209

64. aminopeptidase, EC 3.4.13.18
   ala-L-asp-L + H2O <-> L-Alanine + L-Aspartate  (cytosol)
   Genes: peg_1322 or peg_209

65. fumarate reductase, EC 1.3.99.1
   2-Demethylmenaquinol 8 + Fumarate <-> 2-Demethylmenaquinone 8 + Succinate  (cytosol)
   Genes: peg_44 or peg_927 or peg_801

66. NADH dehydrogenase (demethylmenaquinone-8 & 0 protons), EC 1.6.5.2, 1.6.5.3
   NADH + H+ + 2-Demethylmenaquinone 8 -> 2-Demethylmenaquinol 8 + NAD  (cytosol)
   Genes: peg_261

67. S-adenosylmethione:2-demethylmenaquinone methyltransferase
   2-Demethylmenaquinone 8 + S-Adenosyl-L-methionine -> S-Adenosyl-homocysteine + Menaquinone 8 + H+  (cytosol)
   Genes: peg_2786

68. Methyltransferase, EC 2.1.1.-
   S-Adenosyl-homocysteine + 5-Methyltetrahydropteroyltri-L-glutamate + H+ <-> Tetrahydropteroyltri-L-glutamate + S-Adenosyl-L-methionine  (cytosol)
   Genes: peg_1139

69. NADH dehydrogenase (menaquinone-8 & 0 protons), EC 1.6.5.3
   Menaquinone 8 + NADH + H+ -> NAD + Menaquinol 8  (cytosol)
   Genes: peg_261

70. dihydroorotic acid (menaquinone-8), EC 1.3.3.1
   S-Dihydroorotate + Menaquinone 8 -> Orotate + Menaquinol 8  (cytosol)
   Genes: peg_2225

71. glycerol-3-phosphate acyltransferase (C18:0), EC 2.3.1.15
   Octadecanoyl-ACP + Glycerol-3-phosphate -> 1-octadecanoyl-sn-glycerol 3-phosphate + ACP  (cytosol)
   Genes: peg_1353 and peg_1528

72. 2-methylbutanoyl-CoA:[acyl-carrier-protein] transferase, EC 2.3.1.0
   2-Methylbutyryl-CoA + ACP <-> CoA + 2-methylbutyryl-ACP  (cytosol)
   Genes: peg_1389

73. 4-methyl-3-oxo-hexanoyl-ACP:malonyl-[acyl-carrier-protein] C-acyltransferase (decarboxylating), EC 2.3.1.0
   Malonyl-acyl-carrierprotein- + 2-methylbutyryl-ACP + H+ -> 4-methyl-3-oxo-hexanoyl-ACP + ACP + CO2  (cytosol)
   Genes: peg_495 or peg_1387 or peg_1391

74. 3-methylbutanoyl-CoA:[acyl-carrier-protein] transferase, EC 2.3.1.0
   Isovaleryl-CoA + ACP <-> CoA + isovaleryl-ACP  (cytosol)
   Genes: peg_1389

75. 3-methylbutanoyl-ACP:malonyl-[acyl-carrier-protein] C-acyltransferase (decarboxylating), EC 2.3.1.0
   Malonyl-acyl-carrierprotein- + H+ + isovaleryl-ACP -> 5-methyl-3-oxo-hexanoyl-ACP + ACP + CO2  (cytosol)
   Genes: peg_495 or peg_1387 or peg_1391

76. 14-methyl-hexa-decanoyl-ACP:[acyl-carrier-protein] transferase, EC 2.3.1.0
   CoA + 14-methyl-hexa-decanoyl-ACP <-> ACP + fa12coa  (cytosol)
   Genes: peg_1389

77. anteisoheptadecanoyl-1-acylglycerol-3-phosphate O-acyltransferase, EC 2.3.1.51
   1-anteisoheptadecanoyl-sn-glycerol 3-phosphate + fa12coa -> CoA + 1,2-dianteisoheptadecanoyl-sn-glycerol 3-phosphate  (cytosol)
   Genes: peg_1717

78. anteisoheptadecanoyl-phosphatidate cytidylyltransferase, EC 2.7.7.41
   1,2-dianteisoheptadecanoyl-sn-glycerol 3-phosphate + CTP <-> PPi + CDP-1,2-dianteisoheptadecanoylglycerol  (cytosol)
   Genes: peg_1707

79. anteisoheptadecanoyl-CDPdiacylglycerol:sn-glycerol-3-phosphate 3-phosphatidyltransferase, EC 2.7.8.5
   Glycerol-3-phosphate + CDP-1,2-dianteisoheptadecanoylglycerol <-> Dianteisoheptadecanoylphosphatidylglycerophosphate + CMP  (cytosol)
   Genes: peg_1915

80. anteisoheptadecanoyl-Phosphatidylglycerophosphate phosphohydrolase, EC 3.1.3.27
   Dianteisoheptadecanoylphosphatidylglycerophosphate + H2O -> Dianteisoheptadecanoylphosphatidylglycerol + Phosphate + H+  (cytosol)
   Genes: INITIAL

81. anteisoheptadecanoyl-Diacylglycerol kinase, EC 2.7.1.107
   1,2-Dianteisoheptadecanoyl-sn-glycerol + ATP <-> 1,2-dianteisoheptadecanoyl-sn-glycerol 3-phosphate + ADP  (cytosol)
   Genes: peg_1637

82. anteisoheptadecanoyl-glycerol-3-phosphate O-acyltransferase, EC 2.3.1.15
   Glycerol-3-phosphate + fa12coa -> CoA + 1-anteisoheptadecanoyl-sn-glycerol 3-phosphate  (cytosol)
   Genes: peg_1353 and peg_1528

83. 13-methyl-tetra-decanoyl-ACP:[acyl-carrier-protein] transferase, EC 2.3.1.0
   CoA + 13-methyl-tetra-decanoyl-ACP <-> fa3coa + ACP  (cytosol)
   Genes: peg_1389

84. isopentadecanoyl-1-acylglycerol-3-phosphate O-acyltransferase, EC 2.3.1.51
   fa3coa + 1-isopentadecanoyl-sn-glycerol 3-phosphate -> CoA + 1,2-diisopentadecanoyl-sn-glycerol 3-phosphate  (cytosol)
   Genes: peg_1717

85. isopentadecanoyl-phosphatidate cytidylyltransferase, EC 2.7.7.41
   1,2-diisopentadecanoyl-sn-glycerol 3-phosphate + CTP <-> CDP-1,2-diisopentadecanoylglycerol + PPi  (cytosol)
   Genes: peg_1707

86. isopentadecanoyl-CDPdiacylglycerol:sn-glycerol-3-phosphate 3-phosphatidyltransferase, EC 2.7.8.5
   CDP-1,2-diisopentadecanoylglycerol + Glycerol-3-phosphate <-> CMP + Diisopentadecanoylphosphatidylglycerophosphate  (cytosol)
   Genes: peg_1915

87. isopentadecanoyl-Diacylglycerol kinase, EC 2.7.1.107
   1,2-Diisopentadecanoyl-sn-glycerol + ATP <-> 1,2-diisopentadecanoyl-sn-glycerol 3-phosphate + ADP  (cytosol)
   Genes: peg_1637

88. isopentadecanoyl-glycerol-3-phosphate O-acyltransferase, EC 2.3.1.15
   Glycerol-3-phosphate + fa3coa -> CoA + 1-isopentadecanoyl-sn-glycerol 3-phosphate  (cytosol)
   Genes: peg_1353 and peg_1528

89. 15-methyl-hexa-decanoyl-ACP:[acyl-carrier-protein] transferase, EC 2.3.1.0
   CoA + 15-methyl-hexa-decanoyl-ACP <-> fa11coa + ACP  (cytosol)
   Genes: peg_1389

90. isoheptadecanoyl-1-acylglycerol-3-phosphate O-acyltransferase, EC 2.3.1.51
   fa11coa + 1-isoheptadecanoyl-sn-glycerol 3-phosphate -> CoA + 1,2-diisoheptadecanoyl-sn-glycerol 3-phosphate  (cytosol)
   Genes: peg_1717

91. isoheptadecanoyl-phosphatidate cytidylyltransferase, EC 2.7.7.41
   1,2-diisoheptadecanoyl-sn-glycerol 3-phosphate + CTP <-> CDP-1,2-diisoheptadecanoylglycerol + PPi  (cytosol)
   Genes: peg_1707

92. isoheptadecanoyl-CDPdiacylglycerol:sn-glycerol-3-phosphate 3-phosphatidyltransferase, EC 2.7.8.5
   Glycerol-3-phosphate + CDP-1,2-diisoheptadecanoylglycerol <-> Diisoheptadecanoylphosphatidylglycerophosphate + CMP  (cytosol)
   Genes: peg_1915

93. isoheptadecanoyl-Phosphatidylglycerophosphate phosphohydrolase, EC 3.1.3.27
   Diisoheptadecanoylphosphatidylglycerophosphate + H2O -> Phosphate + Diisoheptadecanoylphosphatidylglycerol + H+  (cytosol)
   Genes: INITIAL

94. isoheptadecanoyl-Diacylglycerol kinase, EC 2.7.1.107
   ATP + 1,2-Diisoheptadecanoyl-sn-glycerol <-> 1,2-diisoheptadecanoyl-sn-glycerol 3-phosphate + ADP  (cytosol)
   Genes: peg_1637

95. isoheptadecanoyl-glycerol-3-phosphate O-acyltransferase, EC 2.3.1.15
   fa11coa + Glycerol-3-phosphate -> CoA + 1-isoheptadecanoyl-sn-glycerol 3-phosphate  (cytosol)
   Genes: peg_1353 and peg_1528

96. 12-methyl-tridecanoyl-ACP:[acyl-carrier-protein] transferase, EC 2.3.1.0
   CoA + 12-methyl-tridecanoyl-ACP <-> fa1coa + ACP  (cytosol)
   Genes: peg_1389

97. isotetradecanoyl-1-acylglycerol-3-phosphate O-acyltransferase, EC 2.3.1.51
   fa1coa + 1-isotetradecanoyl-sn-glycerol 3-phosphate -> CoA + 1,2-diisotetradecanoyl-sn-glycerol 3-phosphate  (cytosol)
   Genes: peg_1717

98. isotetradecanoyl-phosphatidate cytidylyltransferase, EC 2.7.7.41
   CTP + 1,2-diisotetradecanoyl-sn-glycerol 3-phosphate <-> CDP-1,2-diisotetradecanoylglycerol + PPi  (cytosol)
   Genes: peg_1707

99. isotetradecanoyl-CDPdiacylglycerol:sn-glycerol-3-phosphate 3-phosphatidyltransferase, EC 2.7.8.5
   Glycerol-3-phosphate + CDP-1,2-diisotetradecanoylglycerol <-> CMP + Diisotetradecanoylphosphatidylglycerophosphate  (cytosol)
   Genes: peg_1915

100. isotetradecanoyl-Diacylglycerol kinase, EC 2.7.1.107
   ATP + 1,2-Diisotetradecanoyl-sn-glycerol <-> 1,2-diisotetradecanoyl-sn-glycerol 3-phosphate + ADP  (cytosol)
   Genes: peg_1637

101. isotetradecanoyl-glycerol-3-phosphate O-acyltransferase, EC 2.3.1.15
   fa1coa + Glycerol-3-phosphate -> CoA + 1-isotetradecanoyl-sn-glycerol 3-phosphate  (cytosol)
   Genes: peg_1353 and peg_1528

102. 12-methyl-tetra-decanoyl-ACP:[acyl-carrier-protein] transferase, EC 2.3.1.0
   CoA + 12-methyl-tetra-decanoyl-ACP <-> ACP + fa4coa  (cytosol)
   Genes: peg_1389

103. anteisopentadecanoyl-1-acylglycerol-3-phosphate O-acyltransferase, EC 2.3.1.51
   fa4coa + 1-anteisopentadecanoyl-sn-glycerol 3-phosphate -> CoA + 1,2-dianteisopentadecanoyl-sn-glycerol 3-phosphate  (cytosol)
   Genes: peg_1717

104. anteisopentadecanoyl-phosphatidate cytidylyltransferase, EC 2.7.7.41
   CTP + 1,2-dianteisopentadecanoyl-sn-glycerol 3-phosphate <-> CDP-1,2-dianteisopentadecanoylglycerol + PPi  (cytosol)
   Genes: peg_1707

105. anteisopentadecanoyl-CDPdiacylglycerol:sn-glycerol-3-phosphate 3-phosphatidyltransferase, EC 2.7.8.5
   Glycerol-3-phosphate + CDP-1,2-dianteisopentadecanoylglycerol <-> CMP + Dianteisopentadecanoylphosphatidylglycerophosphate  (cytosol)
   Genes: peg_1915

106. anteisopentadecanoyl-Diacylglycerol kinase, EC 2.7.1.107
   ATP + 1,2-Dianteisopentadecanoyl-sn-glycerol <-> ADP + 1,2-dianteisopentadecanoyl-sn-glycerol 3-phosphate  (cytosol)
   Genes: peg_1637

107. anteisopentadecanoyl-glycerol-3-phosphate O-acyltransferase, EC 2.3.1.15
   Glycerol-3-phosphate + fa4coa -> CoA + 1-anteisopentadecanoyl-sn-glycerol 3-phosphate  (cytosol)
   Genes: peg_1353 and peg_1528

108. 14-methyl-pentadecanoyl-ACP:[acyl-carrier-protein] transferase, EC 2.3.1.0
   CoA + 14-methyl-pentadecanoyl-ACP <-> ACP + fa6coa  (cytosol)
   Genes: peg_1389

109. isohexadecanoyl-glycerol-3-phosphate O-acyltransferase, EC 2.3.1.15
   Glycerol-3-phosphate + fa6coa -> CoA + 1-isohexadecanoyl-sn-glycerol 3-phosphate  (cytosol)
   Genes: peg_1353 and peg_1528

110. isohexadecanoyl-1-acylglycerol-3-phosphate O-acyltransferase, EC 2.3.1.51
   1-isohexadecanoyl-sn-glycerol 3-phosphate + fa6coa -> 1,2-diisohexadecanoyl-sn-glycerol 3-phosphate + CoA  (cytosol)
   Genes: peg_1717

111. isohexadecanoyl-phosphatidate cytidylyltransferase, EC 2.7.7.41
   1,2-diisohexadecanoyl-sn-glycerol 3-phosphate + CTP <-> CDP-1,2-diisohexadecanoylglycerol + PPi  (cytosol)
   Genes: peg_1707

112. isohexadecanoyl-CDPdiacylglycerol:sn-glycerol-3-phosphate 3-phosphatidyltransferase, EC 2.7.8.5
   Glycerol-3-phosphate + CDP-1,2-diisohexadecanoylglycerol <-> CMP + Diisohexadecanoylphosphatidylglycerophosphate  (cytosol)
   Genes: peg_1915

113. isohexadecanoyl-Diacylglycerol kinase, EC 2.7.1.107
   1,2-Diisohexadecanoyl-sn-glycerol + ATP <-> 1,2-diisohexadecanoyl-sn-glycerol 3-phosphate + ADP  (cytosol)
   Genes: peg_1637

114. tetradecanoyl-ACP:[acyl-carrier-protein] transferase
   CoA + Myristoyl-ACP <-> Myristoyl-CoA + ACP  (cytosol)
   Genes: peg_1389

115. myristoyl-1-acylglycerol-3-phosphate O-acyltransferase, EC 2.3.1.51
   1-tetradecanoyl-sn-glycerol 3-phosphate + Myristoyl-CoA -> CoA + 1,2-ditetradecanoyl-sn-glycerol 3-phosphate  (cytosol)
   Genes: peg_1717

116. diacylglycerol kinase (n-C14:0), EC 2.7.1.107
   ATP + 1,2-Diacyl-sn-glycerol ditetradecanoyl <-> 1,2-ditetradecanoyl-sn-glycerol 3-phosphate + ADP  (cytosol)
   Genes: peg_1637

117. CDP-diacylglycerol synthetase (n-C14:0), EC 2.7.7.41
   1,2-ditetradecanoyl-sn-glycerol 3-phosphate + CTP <-> CDP-1,2-ditetradecanoylglycerol + PPi  (cytosol)
   Genes: peg_1707

118. myristoyl-glycerol-3-phosphate O-acyltransferase, EC 2.3.1.15
   Glycerol-3-phosphate + Myristoyl-CoA -> CoA + 1-tetradecanoyl-sn-glycerol 3-phosphate  (cytosol)
   Genes: peg_1353 and peg_1528

119. 1-tetradecanoyl-sn-glycerol 3-phosphate O-acyltransferase (n-C14:0), EC 2.3.1.51
   1-tetradecanoyl-sn-glycerol 3-phosphate + Myristoyl-ACP -> 1,2-ditetradecanoyl-sn-glycerol 3-phosphate + ACP  (cytosol)
   Genes: peg_1717

120. stearyl-ACP:[acyl-carrier-protein] transferase, EC 2.3.1.3
   CoA + Octodecanoyl-ACP <-> strcoa + ACP  (cytosol)
   Genes: peg_1389

121. stearoyl-1-acylglycerol-3-phosphate O-acyltransferase, EC 2.3.1.51
   strcoa + 1-octadecanoyl-sn-glycerol 3-phosphate -> CoA + 1,2-dioctadecanoyl-sn-glycerol 3-phosphate  (cytosol)
   Genes: peg_1717

122. diacylglycerol kinase (n-C18:0), EC 2.7.1.107
   ATP + 1,2-Diacyl-sn-glycerol dioctadecanoyl <-> 1,2-dioctadecanoyl-sn-glycerol 3-phosphate + ADP  (cytosol)
   Genes: peg_1637

123. CDP-diacylglycerol synthetase (n-C18:0), EC 2.7.7.41
   1,2-dioctadecanoyl-sn-glycerol 3-phosphate + CTP <-> CDP-1,2-dioctadecanoylglycerol + PPi  (cytosol)
   Genes: peg_1707

124. 2-methylpropionyl-CoA:[acyl-carrier-protein] transferase, EC 2.3.1.0
   Isobutyryl-CoA + ACP <-> CoA + isobutyryl-ACP  (cytosol)
   Genes: peg_1389

125. 2-methylpropionyl-ACP:malonyl-[acyl-carrier-protein] C-acyltransferase (decarboxylating), EC 2.3.1.0
   isobutyryl-ACP + Malonyl-acyl-carrierprotein- + H+ -> 4-methyl-3-oxo-pentanoyl-ACP + ACP + CO2  (cytosol)
   Genes: peg_495 or peg_1387 or peg_1391

126. 4-methyl-3-oxo-pentanoyl-ACP:NADP+ oxidoreductase, EC 1.1.1.0
   4-methyl-3-oxo-pentanoyl-ACP + NADPH + H+ <-> NADP + 4-methyl-3-hydroxy-pentanoyl-ACP  (cytosol)
   Genes: peg_1390

127. 4-methyl-3-hydroxy-pentanoyl-ACP hydro-lyase, EC 4.2.1.0
   4-methyl-3-hydroxy-pentanoyl-ACP <-> H2O + 4-methyl-trans-pent-2-enoyl-ACP  (cytosol)
   Genes: peg_1393 or peg_1386

128. 4-methyl-trans-pent-2-enoyl-ACP:NAD+ oxidoreductase (A-specific), EC 1.3.1.0
   NADH + H+ + 4-methyl-trans-pent-2-enoyl-ACP -> 4-methyl-pentanoyl-ACP + NAD  (cytosol)
   Genes: peg_1397

129. 4-methyl-pentanoyl-ACP:malonyl-[acyl-carrier-protein] C-acyltransferase (decarboxylating), EC 2.3.1.0
   4-methyl-pentanoyl-ACP + Malonyl-acyl-carrierprotein- + H+ -> 6-methyl-3-oxo-heptanoyl-ACP + ACP + CO2  (cytosol)
   Genes: peg_495 or peg_1387 or peg_1391

130. 6-methyl-3-oxo-heptanoyl-ACP:NADP+ oxidoreductase, EC 1.1.1.0
   NADPH + H+ + 6-methyl-3-oxo-heptanoyl-ACP <-> 6-methyl-3-hydroxy-heptanoyl-ACP + NADP  (cytosol)
   Genes: peg_1390

131. 6-methyl-3-hydroxy-heptanoyl-ACP hydro-lyase, EC 4.2.1.0
   6-methyl-3-hydroxy-heptanoyl-ACP <-> 6-methyl-trans-hept-2-enoyl-ACP + H2O  (cytosol)
   Genes: peg_1393 or peg_1386

132. 6-methyl-trans-hept-2-enoyl-ACP:NAD+ oxidoreductase (A-specific), EC 1.3.1.0
   NADH + H+ + 6-methyl-trans-hept-2-enoyl-ACP -> 6-methyl-heptanoyl-ACP + NAD  (cytosol)
   Genes: peg_1397

133. 6-methyl-heptanoyl-ACP:malonyl-[acyl-carrier-protein] C-acyltransferase (decarboxylating), EC 2.3.1.0
   Malonyl-acyl-carrierprotein- + 6-methyl-heptanoyl-ACP + H+ -> 8-methyl-3-oxo-nonanoyl-ACP + ACP + CO2  (cytosol)
   Genes: peg_495 or peg_1387 or peg_1391

134. 8-methyl-3-oxo-nonanoyl-ACP:NADP+ oxidoreductase, EC 1.1.1.0
   8-methyl-3-oxo-nonanoyl-ACP + NADPH + H+ <-> NADP + 8-methyl-3-hydroxy-nonanoyl-ACP  (cytosol)
   Genes: peg_1390

135. 8-methyl-3-hydroxy-nonanoyl-ACP hydro-lyase, EC 4.2.1.0
   8-methyl-3-hydroxy-nonanoyl-ACP <-> 8-methyl-trans-non-2-enoyl-ACP + H2O  (cytosol)
   Genes: peg_1393 or peg_1386

136. 8-methyl-trans-non-2-enoyl-ACP:NAD+ oxidoreductase (A-specific), EC 1.3.1.0
   NADH + H+ + 8-methyl-trans-non-2-enoyl-ACP -> 8-methyl-nonanoyl-ACP + NAD  (cytosol)
   Genes: peg_1397

137. 8-methyl-nonanoyl-ACP:malonyl-[acyl-carrier-protein] C-acyltransferase (decarboxylating), EC 2.3.1.0
   8-methyl-nonanoyl-ACP + Malonyl-acyl-carrierprotein- + H+ -> 10-methyl-3-oxo-undecanoyl-ACP + ACP + CO2  (cytosol)
   Genes: peg_495 or peg_1387 or peg_1391

138. 10-methyl-3-oxo-undecanoyl-ACP:NADP+ oxidoreductase, EC 1.1.1.0
   NADPH + 10-methyl-3-oxo-undecanoyl-ACP + H+ <-> NADP + 10-methyl-3-hydroxy-undecanoyl-ACP  (cytosol)
   Genes: peg_1390

139. 10-methyl-3-hydroxy-undecanoyl-ACP hydro-lyase, EC 4.2.1.0
   10-methyl-3-hydroxy-undecanoyl-ACP <-> 10-methyl-trans-undec-2-enoyl-ACP + H2O  (cytosol)
   Genes: peg_1393 or peg_1386

140. 10-methyl-trans-undec-2-enoyl-ACP:NAD+ oxidoreductase (A-specific), EC 1.3.1.0
   10-methyl-trans-undec-2-enoyl-ACP + NADH + H+ -> NAD + 10-methyl-undecanoyl-ACP  (cytosol)
   Genes: peg_1397

141. 10-methyl-undecanoyl-ACP:malonyl-[acyl-carrier-protein] C-acyltransferase (decarboxylating), EC 2.3.1.0
   Malonyl-acyl-carrierprotein- + H+ + 10-methyl-undecanoyl-ACP -> ACP + CO2 + 12-methyl-3-oxo-tridecanoyl-ACP  (cytosol)
   Genes: peg_495 or peg_1387 or peg_1391

142. 12-methyl-3-oxo-tridecanoyl-ACP:NADP+ oxidoreductase, EC 1.1.1.0
   NADPH + H+ + 12-methyl-3-oxo-tridecanoyl-ACP <-> 12-methyl-3-hydroxy-tridecanoyl-ACP + NADP  (cytosol)
   Genes: peg_1390

143. 12-methyl-3-hydroxy-tridecanoyl-ACP hydro-lyase, EC 4.2.1.0
   12-methyl-3-hydroxy-tridecanoyl-ACP <-> 12-methyl-trans-tridec-2-enoyl-ACP + H2O  (cytosol)
   Genes: peg_1393 or peg_1386

144. 12-methyl-trans-tridec-2-enoyl-ACP:NAD+ oxidoreductase (A-specific), EC 1.3.1.0
   12-methyl-trans-tridec-2-enoyl-ACP + NADH + H+ -> 12-methyl-tridecanoyl-ACP + NAD  (cytosol)
   Genes: peg_1397

145. 12-methyl-tridecanoyl-ACP:malonyl-[acyl-carrier-protein] C-acyltransferase (decarboxylating), EC 2.3.1.0
   12-methyl-tridecanoyl-ACP + Malonyl-acyl-carrierprotein- + H+ -> 14-methyl-3-oxo-pentadecanoyl-ACP + ACP + CO2  (cytosol)
   Genes: peg_495 or peg_1387 or peg_1391

146. 14-methyl-3-oxo-pentadecanoyl-ACP:NADP+ oxidoreductase, EC 1.1.1.0
   NADPH + 14-methyl-3-oxo-pentadecanoyl-ACP + H+ <-> NADP + 14-methyl-3-hydroxy-pentadecanoyl-ACP  (cytosol)
   Genes: peg_1390

147. 14-methyl-3-hydroxy-pentadecanoyl-ACP hydro-lyase, EC 4.2.1.0
   14-methyl-3-hydroxy-pentadecanoyl-ACP <-> 14-methyl-trans-pentadec-2-enoyl-ACP + H2O  (cytosol)
   Genes: peg_1393 or peg_1386

148. 14-methyl-trans-pentadec-2-enoyl-ACP:NAD+ oxidoreductase (A-specific), EC 1.3.1.0
   14-methyl-trans-pentadec-2-enoyl-ACP + NADH + H+ -> NAD + 14-methyl-pentadecanoyl-ACP  (cytosol)
   Genes: peg_1397

149. 5-methyl-3-oxo-hexanoyl-ACP:NADP+ oxidoreductase, EC 1.1.1.0
   5-methyl-3-oxo-hexanoyl-ACP + NADPH + H+ <-> NADP + 5-methyl-3-hydroxy-hexanoyl-ACP  (cytosol)
   Genes: peg_1390

150. 5-methyl-3-hydroxy-hexanoyl-ACP hydro-lyase, EC 4.2.1.0
   5-methyl-3-hydroxy-hexanoyl-ACP <-> 5-methyl-trans-hex-2-enoyl-ACP + H2O  (cytosol)
   Genes: peg_1393 or peg_1386

151. 5-methyl-trans-hex-2-enoyl-ACP:NAD+ oxidoreductase (A-specific), EC 1.3.1.0
   5-methyl-trans-hex-2-enoyl-ACP + NADH + H+ -> 5-methyl-hexanoyl-ACP + NAD  (cytosol)
   Genes: peg_1397

152. 5-methyl-hexanoyl-ACP:malonyl-[acyl-carrier-protein] C-acyltransferase (decarboxylating), EC 2.3.1.0
   5-methyl-hexanoyl-ACP + Malonyl-acyl-carrierprotein- + H+ -> 7-methyl-3-oxo-octanoyl-ACP + ACP + CO2  (cytosol)
   Genes: peg_495 or peg_1387 or peg_1391

153. 7-methyl-3-oxo-octanoyl-ACP:NADP+ oxidoreductase, EC 1.1.1.0
   7-methyl-3-oxo-octanoyl-ACP + NADPH + H+ <-> 7-methyl-3-hydroxy-octanoyl-ACP + NADP  (cytosol)
   Genes: peg_1390